Amino sugar and nucleotide sugar metabolism in Borrelia hermsii
Subsystem of 140.36 (emmamglass/PATHGENN), a genome-scale metabolic model of Borrelia hermsii. It holds 9 reactions and 9 genes.
The model file names no subsystems; reactions are grouped by the subsystem or pathway that their identifiers have in BiGG, VMH, KEGG or MetaCyc, so a group may be only a fragment of its pathway.
Identifiers like bhr:BH0559 are KEGG genes, often of other species, which seem to stand in for this genome's matching genes.

1. Protein-N(pai)-phosphohistidine:sugar N(pai)-phosphotransferase, EC 2.7.1.69
   N-Acetylmuramate + Protein N-pros-phosphohistidine <-> 2-acetamido-3-O-[(1R)-1-carboxylatoethyl]-2-deoxy-6-O-phosphonato-beta-D-glucopyranose + Protein histidine  (cytosol)
   Genes: bhr:BH0559

2. Protein-N(pai)-phosphohistidine:sugar N(pai)-phosphotransferase, EC 2.7.1.69
   N-Acetyl-beta-D-glucosamine + Protein N-pros-phosphohistidine <-> N-Acetyl-D-glucosamine 6-phosphate + Protein histidine  (cytosol)
   Genes: bhr:BH0826A

3. N-Acetyl-D-glucosamine-6-phosphate amidohydrolase, EC 3.5.1.25
   N-Acetyl-D-glucosamine 6-phosphate + H2O <-> Acetate + D-Glucosamine phosphate  (cytosol)
   Genes: bhr:BH0151

4. D-Glucosamine-6-Phosphate Aminohydrolase (Ketol Isomerizing), EC 3.5.99.6
   H2O + D-Glucosamine phosphate <-> NH3 + 6-O-phosphonato-beta-D-fructofuranose  (cytosol)
   Genes: bhr:BH0152

5. N-Acetyl-D-glucosamine 6-phosphate 2-epimerase, EC 5.1.3.9
   N-Acetyl-D-glucosamine 6-phosphate <-> N-Acetylmannosamine 6-phosphate  (cytosol)
   Genes: bhi:L283_03230

6. chitobiose N-acetylglucosaminohydrolase, EC 3.2.1.52
   Chitobiose + H2O <-> 2 N-Acetyl-beta-D-glucosamine  (cytosol)
   Genes: bhr:BH0620 or bhi:L283_00010

7. UDP-N-acetylmuramate:NADP+ oxidoreductase, EC 1.1.1.158, 1.3.1.98
   NADP + UDP-MurNAc <-> UDP-N-acetylglucosamine enolpyruvate + NADPH + H+  (cytosol)
   Genes: bhr:BH0598

8. UDP-N-acetylmuramate:NADP+ oxidoreductase, EC 1.1.1.158, 1.3.1.98
   UDP-MurNAc + NAD <-> NADH + H+ + UDP-N-acetylglucosamine enolpyruvate  (cytosol)
   Genes: bhr:BH0598

9. Phosphoenolpyruvate:Udp-N-Acetyl-D-Glucosamine 1-Carboxyvinyl-Transferase, EC 2.5.1.7
   UDP-N-acetylglucosamine + Phosphoenolpyruvate -> UDP-N-acetylglucosamine enolpyruvate + Phosphate  (cytosol)
   Genes: bhi:L283_02365